Cysteine and methionine metabolism - Streptomyces sp. 71268
KEGG pathway strz00270
Organism: Streptomyces sp. 71268 (Prokaryotes > Bacteria > Actinomycetota > Streptomyces)
Projected from a reference pathway through KEGG orthologs, so not all of it need apply to this organism.
Only part of this genome's gene assignments is listed here.
Class: Metabolism > Amino acid metabolism

Cysteine biosynthesis, serine => cysteine (module M00021, complete in this genome)
(1) L-Serine <=> O-Acetyl-L-serine. L-Serine + Acetyl-CoA <=> O-Acetyl-L-serine + CoA (R00586, EC 2.3.1.30). Catalysed by serine O-acetyltransferase: OYE22_24715.
(2) O-Acetyl-L-serine + Hydrogen sulfide => L-Cysteine. O-Acetyl-L-serine + Hydrogen sulfide <=> L-Cysteine + Acetate (R00897, EC 2.5.1.47). Catalysed by cysteine synthase: OYE22_02585.

Methionine degradation (module M00035, partly present)
(1) L-Methionine => S-Adenosyl-L-methionine. Orthophosphate + Diphosphate + S-Adenosyl-L-methionine <=> ATP + L-Methionine + H2O (R00177, EC 2.5.1.6). Catalysed by S-adenosylmethionine synthetase: metK (OYE22_03745).
(2) S-Adenosyl-L-methionine => S-Adenosyl-L-homocysteine. S-Adenosyl-L-methionine + DNA cytosine <=> S-Adenosyl-L-homocysteine + 5-Methylcytosine in DNA (R04858, EC 2.1.1.37). Catalysed by DNA (cytosine-5)-methyltransferase 1: OYE22_31065.
(3) S-Adenosyl-L-homocysteine => L-Homocysteine. S-Adenosyl-L-homocysteine + H2O <=> Adenosine + L-Homocysteine (R00192, EC 3.13.2.1). Catalysed by adenosylhomocysteinase: ahcY (OYE22_21615).
(4) L-Serine + L-Homocysteine => L-Cystathionine. Reaction R01290.

Further reactions
* 5'-Methylthioadenosine => 5-Methylthio-D-ribose. 5'-Methylthioadenosine + H2O <=> Adenine + 5-Methylthio-D-ribose (R01401, EC 3.2.2.9). Catalysed by adenosylhomocysteine nucleosidase: OYE22_13635.
* 5'-Methylthioadenosine => S-Methyl-5-thio-D-ribose 1-phosphate. 5'-Methylthioadenosine + Orthophosphate <=> Adenine + S-Methyl-5-thio-D-ribose 1-phosphate (R01402, EC 2.4.2.28). Catalysed by purine-nucleoside/S-methyl-5'-thioadenosine phosphorylase / adenosine deaminase: pgeF (OYE22_26405).
* S-Methyl-5-thio-D-ribose 1-phosphate <=> S-Methyl-5-thio-D-ribulose 1-phosphate (R04420, EC 5.3.1.23). Catalysed by methylthioribose-1-phosphate isomerase: mtnA (OYE22_21640), mtnA (OYE22_29090).
* S-Methyl-5-thio-D-ribulose 1-phosphate => 2,3-Diketo-5-methylthiopentyl-1-phosphate. S-Methyl-5-thio-D-ribulose 1-phosphate <=> 2,3-Diketo-5-methylthiopentyl-1-phosphate + H2O (R07392, EC 4.2.1.109). Catalysed by methylthioribulose-1-phosphate dehydratase: mtnB (OYE22_29095).
* 2,3-Diketo-5-methylthiopentyl-1-phosphate => 1,2-Dihydroxy-5-(methylthio)pent-1-en-3-one. 2,3-Diketo-5-methylthiopentyl-1-phosphate + H2O <=> 1,2-Dihydroxy-5-(methylthio)pent-1-en-3-one + Orthophosphate (R07395, EC 3.1.3.77). Catalysed by enolase-phosphatase E1: mtnC (OYE22_29105).
* O-Succinyl-L-homoserine => L-Cystathionine. O-Succinyl-L-homoserine + L-Cysteine <=> L-Cystathionine + Succinate (R03260, EC 2.5.1.48). Catalysed by cystathionine gamma-synthase: OYE22_11505.
* L-Homoserine => O-Phospho-L-homoserine. ATP + L-Homoserine <=> ADP + O-Phospho-L-homoserine (R01771, EC 2.7.1.39). Catalysed by homoserine kinase: thrB (OYE22_09010).
* L-Homocysteine => L-Methionine. 5-Methyltetrahydrofolate + L-Homocysteine <=> Tetrahydrofolate + L-Methionine (R00946, EC 2.1.1.13). Catalysed by 5-methyltetrahydrofolate--homocysteine methyltransferase: metH (OYE22_04740).
* L-Homocysteine => L-Methionine. 5-Methyltetrahydropteroyltri-L-glutamate + L-Homocysteine <=> Tetrahydropteroyltri-L-glutamate + L-Methionine (R04405, EC 2.1.1.14). Catalysed by 5-methyltetrahydropteroyltriglutamate--homocysteine methyltransferase: metE (OYE22_30935).
* S-Adenosyl-L-homocysteine => S-Ribosyl-L-homocysteine. S-Adenosyl-L-homocysteine + H2O <=> S-Ribosyl-L-homocysteine + Adenine (R00194, EC 3.2.2.9). Catalysed by adenosylhomocysteine nucleosidase: OYE22_13635.
* O-Acetyl-L-homoserine => L-Homocysteine. O-Acetyl-L-homoserine + Thiosulfate + Thioredoxin + H+ <=> L-Homocysteine + Sulfite + Thioredoxin disulfide + Acetate (R02026). Catalysed by cystathionine gamma-synthase: OYE22_11505.
* O-Acetyl-L-homoserine => L-Cystathionine. O-Acetyl-L-homoserine + L-Cysteine <=> L-Cystathionine + Acetate (R03217, EC 2.5.1.48). Catalysed by cystathionine gamma-synthase: OYE22_11505.
* O-Succinyl-L-homoserine => 2-Oxobutanoate. O-Succinyl-L-homoserine + H2O <=> 2-Oxobutanoate + Succinate + Ammonia (R00999, EC 2.5.1.48). Catalysed by cystathionine gamma-synthase: OYE22_11505.
* 2-Oxobutanoate <=> (S)-2-Aminobutanoate. (S)-2-Aminobutanoate + 2-Oxoglutarate <=> 2-Oxobutanoate + L-Glutamate (R10991, EC 2.6.1.42). Catalysed by branched-chain amino acid aminotransferase: OYE22_04095, OYE22_04310, OYE22_08045.
* (S)-2-Aminobutanoate => gamma-L-Glutamyl-L-2-aminobutyrate. ATP + L-Glutamate + (S)-2-Aminobutanoate <=> ADP + Orthophosphate + gamma-L-Glutamyl-L-2-aminobutyrate (R10993, EC 6.3.2.2). Catalysed by glutamate---cysteine ligase: egtA (OYE22_32625).
* O-Succinyl-L-homoserine => L-Homocysteine. O-Succinyl-L-homoserine + Hydrogen sulfide <=> L-Homocysteine + Succinate (R01288, EC 2.5.1.48). Catalysed by cystathionine gamma-synthase: OYE22_11505.
* 3-Sulfino-L-alanine => 3-Sulfinylpyruvate. 3-Sulfino-L-alanine + 2-Oxoglutarate <=> 3-Sulfinylpyruvate + L-Glutamate (R02619, EC 2.6.1.1). Catalysed by aspartate aminotransferase: OYE22_13095.
* L-Cysteine <=> Mercaptopyruvate. L-Cysteine + 2-Oxoglutarate <=> Mercaptopyruvate + Glutamate (R00896, EC 2.6.1.1). Catalysed by aspartate aminotransferase: OYE22_13095.
* L-Cysteate <=> 3-Sulfopyruvate. L-Cysteate + 2-Oxoglutarate <=> 3-Sulfopyruvate + L-Glutamate (R02433, EC 2.6.1.1). Catalysed by aspartate aminotransferase: OYE22_13095.
* L-Serine => Dehydroalanine. L-Serine <=> Dehydroalanine + H2O (R00590, EC 4.3.1.17). Catalysed by L-serine dehydratase: OYE22_08345.
* O-Phospho-L-serine <=> 3-Phosphonooxypyruvate. O-Phospho-L-serine + 2-Oxoglutarate <=> 3-Phosphonooxypyruvate + L-Glutamate (R04173, EC 2.6.1.52). Catalysed by phosphoserine aminotransferase: serC (OYE22_19825).
* 3-Phosphonooxypyruvate <=> 3-Phospho-D-glycerate. 3-Phospho-D-glycerate + NAD+ <=> 3-Phosphonooxypyruvate + NADH + H+ (R01513, EC 1.1.1.95). Catalysed by D-3-phosphoglycerate dehydrogenase / 2-oxoglutarate reductase: serA (OYE22_08100).
* O-Phospho-L-serine => L-Cysteine. O-Phospho-L-serine + Hydrogen sulfide <=> L-Cysteine + Orthophosphate (R07274, EC 2.5.1.47). Catalysed by cysteine synthase: OYE22_02585.
* (2R)-3-Sulfolactate <=> 3-Sulfopyruvate. (2R)-3-Sulfolactate + NAD+ <=> 3-Sulfopyruvate + NADH + H+ (R07136, EC 1.1.1.37). Catalysed by malate dehydrogenase: OYE22_20485.

Modules complete in this genome
* Cysteine biosynthesis, serine => cysteine (M00021)
